MAGs_co_5657 (ParkinsonLab/ChickenGIT_modeling): guanosine deoxyribonucleotides de novo biosynthesis I
Organism: an organism or community that the file does not name
5 reactions and 2 genes.

1. 2'-Deoxyadenosine 5'-diphosphate:oxidized-thioredoxin 2'-oxidoreductase, EC 1.17.4.1
   ADP + trdrd -> H2O + dADP + trdox  (cytosol)
   Genes: MAGs_co_5657_fna5_10526_11539 and MAGs_co_5657_fna5_8248_10500
   KEGG R02017; MetaNetX MNXR104060

2. 2'-Deoxyribonucleoside diphosphate:oxidized-thioredoxin 2'-oxidoreductase, EC 1.17.4.1
   H2O + trdox + 2'-Deoxyribonucleoside diphosphate <-> trdrd + Ribonucleoside diphosphate  (cytosol)
   Genes: MAGs_co_5657_fna5_10526_11539 and MAGs_co_5657_fna5_8248_10500
   KEGG R04294; MetaNetX MNXR108790

3. 2'-Deoxyguanosine 5'-diphosphate:oxidized-thioredoxin 2'-oxidoreductase, EC 1.17.4.1
   GDP + trdrd -> H2O + trdox + dGDP  (cytosol)
   Genes: MAGs_co_5657_fna5_10526_11539 and MAGs_co_5657_fna5_8248_10500
   KEGG R02019; MetaNetX MNXR104062

4. 2'-Deoxyuridine 5'-diphosphate:oxidized-thioredoxin 2'-oxidoreductase, EC 1.17.4.1
   UDP + trdrd -> H2O + trdox + dUDP  (cytosol)
   Genes: MAGs_co_5657_fna5_10526_11539 and MAGs_co_5657_fna5_8248_10500
   KEGG R02018; MetaNetX MNXR104066

5. 2'-Deoxycytidine diphosphate:oxidized-thioredoxin 2'-oxidoreductase, EC 1.17.4.1
   CDP + trdrd -> H2O + dCDP + trdox  (cytosol)
   Genes: MAGs_co_5657_fna5_10526_11539 and MAGs_co_5657_fna5_8248_10500
   KEGG R02024; MetaNetX MNXR104064